AGORA2 Streptococcus mutans G123, a genome-scale metabolic model of Streptococcus mutans G123: subsystems with one or two reactions

- 2-Hydroxymuconate ⇌ 4-Oxalocrotonate in the cytosol. 4-oxalocrotonate tautomerase (EC 5.3.2.6), encoded by WP_032506443.1 or SMU61_RS0109480.
- 2-Carboxy-2,5-dihydro-5-oxofuran-2-acetate + H+ → 5-Oxo-4,5-dihydrofuran-2-acetate + CO2 in the cytosol. 4-carboxymuconolactone decarboxylase (EC 4.1.1.44), encoded by SMU61_RS04455 or WP_002283025.1.
Subsystem: Benzoate degradation

- ATP + Dimethylallyl diphosphate + H+ ⇌ Isopentenyladenosine-5-triphosphate + Diphosphate in the cytosol. 2-Isopentenyl-diphosphate:ATP delta2-isopentenyltransferase, encoded by SMU61_RS05955 or WP_002283148.1.
- ADP + Dimethylallyl diphosphate + H+ ⇌ Isopnetenyladenosine-5-diphosphate + Diphosphate in the cytosol. 2-Isopentenyl-diphosphate:ADP delta2-isopentenyltransferase, encoded by SMU61_RS05955 or WP_002283148.1.
Subsystem: Zeatin biosynthesis

- 4-nitrophenyl phosphate(2-) + H2O → H+ + phosphate + 4-Hydroxynitrobenzene, p-Nitrophenol in the cytosol. 4-Nitrophenyl phosphate phosphohydrolase (EC 3.1.3.1, 3.1.3.2, 3.1.3.41), encoded by I6L88_RS05345.
- Benzamide + H2O → benzoate + Ammonium in the cytosol. Acylamide aminohydrolase (EC 3.5.1.4), encoded by SMU61_RS07895.
Subsystem: Aminobenzoate degradation

- Acetyl-CoA + cortisol ⇌ CoA + Hydrocortisone acetate in the cytosol. Acetyl-CoA:cortisol O-acetyltransferase, encoded by WP_002265713.1.
Subsystem: Steroid metabolism

- Holocarboxylase (biotin covalent bound to Lys residue of apoC) + ATP + Bicarbonate → ADP + Carboxybiotin-carboxyl-carrier protein + H+ + phosphate in the cytosol. biotin-carboxyl-carrier-protein:carbon-dioxide ligase (ADP-forming), encoded by (unknown gene and SMU61_RS06825 and SMU61_RS06835 and SMU61_RS02075) or WP_002283083.1.
Subsystem: Biotin metabolism

- Biuret + H2O ⇌ Allophanate + Ammonium in the cytosol. biuret amidohydrolase, encoded by WP_002277797.1 or SMU61_RS01265.
- Biuret + H2O + H+ ⇌ CO2 + Ammonium + Urea in the cytosol. Biuret amidohydrolase, encoded by SMU61_RS01265 or WP_002277797.1.
Subsystem: Atrazine degradation

- (3S)-Citryl-CoA ⇌ Acetyl-CoA + H+ + Oxaloacetate in the cytosol. (3S)-citryl-CoA oxaloacetate-lyase (acetyl-CoA-forming), encoded by WP_002277721.1.
- 2-Oxobutanoate + CO2 ⇌ H+ + Methyloxaloacetate in the cytosol. methyloxaloacetate carboxy-lyase (2-oxobutanoate-forming), encoded by SMU61_RS00390 or WP_002277988.1.
Subsystem: C5-branched dibasic acid metabolism

- 4-Methylmuconolactone ⇌ 3-Methylmuconolactone in the cytosol. 4-Carboxymethyl-4-methylbut-2-en-1,4-olide methylmutase, encoded by WP_002268602.1.
Subsystem: Toluene degradation

- hydroxymethylglutathione + NAD+ ⇌ S-formylglutathionate(1-) + H+ + NADH in the cytosol. formaldehyde dehydrogenase (EC 1.1.1, 1.1.1.284), encoded by SMU61_RS06135.
- S-(hydroxymethyl)glutathione(1-) + NADP+ ⇌ S-formylglutathionate(1-) + H+ + NADPH in the cytosol. S-(hydroxymethyl)glutathione:NADP+ oxidoreductase (EC 1.1.1.284), encoded by SMU61_RS06135.
Subsystem: Methane metabolism

- Glycodeoxycholic Acid + H2O → deoxycholic acid + Glycine + H+ in the extracellular space. Glycodeoxycholate hydrolysis by bile salt hydrolase (EC 3.5.1.24), encoded by SMU61_RS04465 or WP_019317849.1 or I6L88_RS05615.
- H2O + Taurodeoxycholic acid → deoxycholic acid + Taurine in the extracellular space. Taurodeoxycholate hydrolysis by bile salt hydrolase (EC 3.5.1.24), encoded by WP_019317849.1 or SMU61_RS04465 or I6L88_RS05615.
Subsystem: Bile acid metabolism

- L-Glutamyl-tRNA(Glu) + H+ + NADPH → L-Glutamate 1-semialdehyde + NADP+ + tRNA (Glu) in the cytosol. glutamyl-tRNA reductase (EC 1.2.1.70), no gene assigned.
- ATP + L-glutamate + tRNA (Glu) → AMP + L-Glutamyl-tRNA(Glu) + Diphosphate in the cytosol. Glutamyl-tRNA synthetase (EC 6.1.1.17), encoded by SMU61_RS03720.
Subsystem: tRNA Charging

- H2O + NAD+ + trans-Citral ⇌ Geranic acid + 2 H+ + NADH in the cytosol. geranial:NAD+ oxidoreductase, encoded by SMU61_RS05865 or WP_002264294.1.
Subsystem: Geraniol degradation

- H2O + Isochorismate → 2,3-Dihydro-2,3-dihydroxybenzoate + Pyruvate in the cytosol. isochorismatase (EC 3.3.2.1), encoded by SMU61_RS06675 or WP_002278081.1 or WP_002262521.1 or I6L88_RS00675.
Subsystem: Biosynthesis of siderophore group nonribosomal peptides

- Protein serine ⇌ [Protein]-D-serine in the cytosol. [Protein]-L-serine epimerase, encoded by SMU61_RS06915 or racE.
- ATP + Protein histidine → ADP + H+ + Protein N-pros-phosphohistidine in the cytosol. ATP:protein-L-histidine N(pi)-phosphotransferase, encoded by SMU61_RS01630 or WP_002265895.1 or WP_002277691.1 or SMU61_RS02200.
Subsystem: Histone phosphorylation

- cis-2-Methyl-5-isopropylhexa-2,5-dienal + H2O + NAD+ ⇌ cis-2-Methyl-5-isopropylhexa-2,5-dienoic acid + 2 H+ + NADH in the cytosol. cis-2-Methyl-5-isopropylhexa-2,5-dienal dehydrogenase, encoded by SMU61_RS05865 or WP_002264294.1.
- H2O + NAD+ + trans-2-Methyl-5-isopropylhexa-2,5-dienal ⇌ 2 H+ + NADH + trans-2-Methyl-5-isopropylhexa-2,5-dienoic acid in the cytosol. trans-2-Methyl-5-isopropylhexa-2,5-dienal dehydrogenase, encoded by SMU61_RS05865 or WP_002264294.1.
Subsystem: Limonene and pinene degradation

- H2O + N-Methyl-2-oxoglutaramate ⇌ 2-Oxoglutarate + methylammonium in the cytosol. N-Methyl-2-oxoglutaramate methylamidohydrolase, encoded by SMU61_RS04535 or WP_002283231.1.
Subsystem: Primary amine metabolism

- (Z)-Phenylacetaldehyde oxime ⇌ Benzyl cyanide + H2O in the cytosol. (Z)-phenylacetaldehyde-oxime hydro-lyase, encoded by SMU61_RS05530 or WP_002270249.1.
Subsystem: Cyanoamino acid metabolism

- H2O + Diphosphate → H+ + 2 phosphate in the cytosol. Inorganic Diphosphatase (EC 3.6.1.1), encoded by SMU61_RS07065 or I6L88_RS01335.
Subsystem: Oxidative phosphorylation

- ATP + Lipoate ⇌ lipoyl-AMP(1-) + Diphosphate in the cytosol. RE1944 (EC 2.3.1.65), encoded by SMU61_RS01660.
Subsystem: Lipoate metabolism

- H2O + Sedoheptulose 1,7-bisphosphate → phosphate + Sedoheptulose 7-phosphate in the cytosol. Sedoheptulose 1,7-bisphosphate 1-phosphohydrolase, encoded by SMU61_RS07250.
Subsystem: Carbon fixation in photosynthetic organisms

- H2O + Se-Adenosylselenohomocysteine → Adenosine + Selenohomocysteine in the cytosol. Se-Adenosylselenohomocysteine Hydrolase (EC 3.3.1.1), encoded by I6L88_RS00675 or WP_002262521.1 or WP_002278081.1 or SMU61_RS06675.
Subsystem: Selenoamino acid metabolism

- 2 H+ + 2 superoxide → Hydrogen peroxide + O2 in the cytosol. Superoxide Dismutase (EC 1.15.1.1), encoded by SMU61_RS04965.
- Hydrogen peroxide + Reduced thioredoxin → 2 H2O + Oxidized thioredoxin in the cytosol. hydrogen peroxide reductase (thioredoxin) (EC 1.11.1.7), encoded by SMU61_RS00870 or WP_002264478.1.
Subsystem: ROS detoxification

- H2O + Hypotaurine + NAD+ ⇌ H+ + NADH + Taurine in the cytosol. Hypotaurine:NAD+ Oxidoreductase, encoded by WP_002283279.1.
- L-arginine + Taurine ⇌ Ornithine + Taurocyamine in the cytosol. L-arginine:taurine amidinotransferase, encoded by SMU61_RS09140.
Subsystem: Taurine and hypotaurine metabolism

- ATP + Dephospho-CoA + H+ ⇌ Adenine + 2-(5-triphosphoribosyl)-3-dephospho-CoA in the cytosol. triphosphoribosyl-dephospho-CoA synthase, encoded by SMU61_RS01695 or SMU61_RS07125 or upp.
Subsystem: Others

- N-[(R)-pantothenoyl]-L-cysteinate + ATP ⇌ N-((R)-4-Phosphopantothenoyl)-L-cysteine + ADP + H+ in the cytosol. ATP:Pantothenate 4-Phosphotransferase (EC 2.7.1.33), encoded by SMU61_RS08490.
Subsystem: CoA catabolism

- NAD+ + 5beta-cholestane-3alpha,7alpha,26-triol ⇌ H+ + NADH + 3alpha,7alpha-dihydroxy-5beta-cholestan-26-al in the cytosol. Alcohol Dehydrogenase Bile Acid Biosynthesis, encoded by SMU61_RS01280 or SMU61_RS00875.
Subsystem: Bile acid synthesis